Taurine and hypotaurine metabolism - Nostoc sp. PCC 7107
KEGG pathway nos00430
Organism: Nostoc sp. PCC 7107 (Prokaryotes > Bacteria > Cyanobacteriota > Nostoc)
The steps and any description are KEGG's general ones. This genome's genes are matched to them by orthology.
Class: Metabolism > Metabolism of other amino acids

## Reactions
* Acetyl phosphate <=> Acetate. ATP + Acetate <=> ADP + Acetyl phosphate (R00315, EC 2.7.2.1). Catalysed by acetate kinase: Nos7107_4448.
* L-Cysteate => Taurine. L-Cysteate <=> Taurine + CO2 (R01682, EC 4.1.1.15). Catalysed by glutamate decarboxylase: Nos7107_3484.
* Taurine => 5-L-Glutamyl-taurine. (5-L-Glutamyl)-peptide + Taurine <=> Peptide + 5-L-Glutamyl-taurine (R01687, EC 2.3.2.2). Catalysed by gamma-glutamyltranspeptidase / glutathione hydrolase: Nos7107_2002.
* L-Alanine <=> Pyruvate. L-Alanine + NAD+ + H2O <=> Pyruvate + Ammonia + NADH + H+ (R00396, EC 1.4.1.1). Catalysed by alanine dehydrogenase: Nos7107_5142.
* 3-Sulfino-L-alanine => Hypotaurine. 3-Sulfino-L-alanine <=> Hypotaurine + CO2 (R02466, EC 4.1.1.15). Catalysed by glutamate decarboxylase: Nos7107_3484.
